One subsystem of BR_RA_Cellulose (itsamit/BovineGut), a genome-scale metabolic model of an organism or community that the file does not name: 4 reactions and 2 genes.
The model file names no subsystems; reactions are grouped by the subsystem or pathway that their identifiers have in BiGG, VMH, KEGG or MetaCyc, so a group may be only a fragment of its pathway.

- L-Alanine <-> D-Alanine in the c0br. alanine racemase (EC 5.1.1.1), encoded by fig|6666666.1104739.peg.724.
- ATP + 2 D-Alanine -> Ala-Ala + ADP + H+ + Phosphate in the c0br. D-AlanineD-Alanine ligase (ADP-forming) (EC 6.3.2.4), encoded by unknown gene.
- L-Alanine <-> D-Alanine in the c0ra. alanine racemase (EC 5.1.1.1), encoded by fig|6666666.1104744.peg.257.
- 2 D-Alanine + ATP -> Ala-Ala + Phosphate + ADP + H+ in the c0ra. D-AlanineD-Alanine ligase (ADP-forming) (EC 6.3.2.4), encoded by unknown gene.

Subsystem: D-Alanine metabolism